N-glycan degradation in Veillonella atypica KON
Subsystem of AGORA2 Veillonella atypica KON, a genome-scale metabolic model of Veillonella atypica KON, version 2.01. It holds 3 reactions and 3 genes.

- CMP-N-acetyl-beta-neuraminate(2-) + alpha-N-acetylneuraminosyl-(2->3)-beta-D-galactosyl-(1->4)-beta-D-glucosylceramide(1-) ⇌ CMP + GD3 + H+ in the cytosol. CMP-N-acetylneuraminate:alpha-N-acetylneuraminyl-2,3-beta-D-galactoside alpha-2,8-N-acetylneuraminyltransferase, encoded by VAHSUH02_RS05525.
- alpha-N-Acetylneuraminyl-2,3-beta-D-galactosyl-R + CMP-N-acetyl-beta-neuraminate(2-) ⇌ alpha-N-Acetylneuraminyl-2,8-alpha-N-acetylneuraminyl-2,3-beta-D- galactosyl-R + CMP + H+ in the cytosol. CMP-N-acetylneuraminate:alpha-N-acetylneuraminyl-2,3-beta-D-galactoside alpha-2,8-N-acetylneuraminyltransferase, encoded by VAHSUH02_RS05525.
- D-Galactosyl-1,4-beta-D-glucosyl-R + UDP-D-galactose(2-) ⇌ D-Galactosyl-1,3-beta-D-galactosyl-1,4-beta-D-glucosyl-R + H+ + UDP in the cytosol. UDP-alpha-D-galactose:D-galactosyl-(1->4)-beta-D-glucosyl-R 3-beta-galactosyltransferase, encoded by VAHSUH02_RS09285 or WP_038148749.1.

Genes: VAHSUH02_RS05525, VAHSUH02_RS09285, WP_038148749.1